Phosphatidylcholine Biosynthesis PC(22:0/22:2(13Z,16Z)) (SMP0014817, PW015688)

Organism: Homo sapiens
Category: Metabolite Pathway / Metabolic

Summary:
Phosphatidylcholines (PC) are a class of phospholipids that incorporate a phosphocholine headgroup into a diacylglycerol backbone. They are the most abundant phospholipid in eukaryotic cell membranes and has both structural and signalling roles. In eukaryotes, there exist two phosphatidylcholine biosynthesis pathways: the Kennedy pathway and the methylation pathway. The Kennedy pathway begins with the direct phosphorylation of free choline into phosphocholine followed by conversion into CDP-choline and subsequently phosphatidylcholine. It is the major synthesis route in animals. The methylation pathway involves the 3 successive methylations of phosphatidylethanolamine to form phosphatidylcholine. The first reaction of the Kennedy pathway involves the cytosol-localized enzyme choline/ethanolamine kinase catalyzing the conversion of choline into phosphocholine. Second, choline-phosphate cytidylyltransferase, localized to the endoplasmic reticulum membrane, catalyzes the conversion of phosphocholine to CDP-choline. Last, choline/ethanolaminephosphotransferase catalyzes phosphatidylcholine biosynthesis from CDP-choline. It requires either magnesium or manganese ions as cofactors. A parallel Kennedy pathway forms phosphatidylethanolamine from ethanolamine - the only difference being a different enzyme, ethanolamine-phosphate cytidylyltransferase, catalyzing the second step. Phosphatidylethanolamine is also synthesized from phosphatidylserine in the mitochondrial membrane by phosphatidylserine decarboxylase. Phosphatidylethanolamine funnels into the methylation pathway in which phosphatidylethanolamine N-methyltransferase (PEMT) then catalyzes three sequential N-methylation steps to convert phosphatidylethanolamine to phosphatidylcholine. PEMT uses S-adenosyl-L-methionine as a methyl donor.

Reactions:
1. Ethanolamine + Adenosine triphosphate => Adenosine diphosphate + Hydrogen Ion + O-Phosphoethanolamine; enzyme: Choline kinase alpha (CHKA); EC 2.7.1.82
2. Cytidine triphosphate + O-Phosphoethanolamine => CDP-Ethanolamine + Pyrophosphate; enzyme: Ethanolamine-phosphate cytidylyltransferase (PCYT2); EC 2.7.7.14
3. CDP-Ethanolamine + DG(22:0/22:2(13Z,16Z)/0:0) => Cytidine monophosphate + PE(22:0/22:2(13Z,16Z)); enzyme: Choline/ethanolaminephosphotransferase 1 (CEPT1)
4. PE(22:0/22:2(13Z,16Z)) + S-Adenosylmethionine => S-Adenosylhomocysteine + PE-NMe(22:0/22:2(13Z,16Z)); enzyme: Phosphatidylethanolamine N-methyltransferase (PEMT)
5. PE-NMe(22:0/22:2(13Z,16Z)) + S-Adenosylmethionine => S-Adenosylhomocysteine + PE-NMe2(22:0/22:2(13Z,16Z)); enzyme: Phosphatidylethanolamine N-methyltransferase (PEMT); EC 2.1.1.71
6. PE-NMe2(22:0/22:2(13Z,16Z)) + S-Adenosylmethionine => S-Adenosylhomocysteine + PC(22:0/22:2(13Z,16Z)); enzyme: Phosphatidylethanolamine N-methyltransferase (PEMT); EC 2.1.1.71
7. Choline + Adenosine triphosphate => Adenosine diphosphate + Phosphorylcholine; enzyme: Choline kinase alpha (CHKA)
8. Cytidine triphosphate + Phosphorylcholine => CDP-Choline + Pyrophosphate; enzyme: Choline-phosphate cytidylyltransferase A (PCYT1A); EC 2.7.7.15
9. DG(22:0/22:2(13Z,16Z)/0:0) + CDP-Choline => Cytidine monophosphate + Hydrogen Ion + PC(22:0/22:2(13Z,16Z)); enzyme: Choline/ethanolaminephosphotransferase 1 (CEPT1)
10. PS(22:0/22:2(13Z,16Z)) => PE(22:0/22:2(13Z,16Z)) + Carbon dioxide; enzyme: Phosphatidylserine decarboxylase proenzyme (PISD)

Proteins:
Phosphatidylethanolamine N-methyltransferase (PEMT, Q9UBM1); Phosphatidylserine decarboxylase proenzyme (PISD, Q9UG56); Ethanolamine-phosphate cytidylyltransferase (PCYT2, Q99447); Choline/ethanolaminephosphotransferase 1 (CEPT1, Q9Y6K0); Choline kinase alpha (CHKA, P35790); Choline-phosphate cytidylyltransferase A (PCYT1A, P49585)

Metabolites:
Adenosine diphosphate; Adenosine triphosphate; CDP-Choline; CDP-Ethanolamine; Carbon dioxide; Choline; Cytidine monophosphate; Cytidine triphosphate; DG(22:0/22:2(13Z,16Z)/0:0); Ethanolamine; Hydrogen Ion; O-Phosphoethanolamine; PC(22:0/22:2(13Z,16Z)); PE(22:0/22:2(13Z,16Z)); PE-NMe(22:0/22:2(13Z,16Z)); PE-NMe2(22:0/22:2(13Z,16Z)); PS(22:0/22:2(13Z,16Z)); Phosphorylcholine; Pyrophosphate; S-Adenosylhomocysteine; S-Adenosylmethionine

References:
PMID 19915674, PMID 22791820, PMID 10893425, PMID 24387990, PMID 24387991, PMID 7918629, PMID 9083101, PMID 14702039